The Consensus Genome-Scale Metabolic Model of Yeast (hongzhonglu/digital_cell_course): Biosynthesis of unsaturated fatty acids
Organism: Saccharomyces cerevisiae S288C
25 reactions and 7 genes.

1. peroxisomal acyl-CoA thioesterase, EC 3.1.2.2
   H2O + stearoyl-CoA => CoA + H+ + stearate  (peroxisome)
   Genes: TES1
   Evidence: PMID 10092594

2. elongase I (3-oxotetradecanoyl-CoA), EC 2.3.1.199
   lauroyl-CoA + malonyl-CoA + H+ => CO2 + CoA + 3-oxotetradecanoyl-CoA  (endoplasmic reticulum membrane)
   Genes: ELO1
   Evidence: PMID 22345606

3. B-ketoacyl-CoA reductase ((S)-3-hydroxytetradecanoyl-CoA), EC 1.1.1.330
   H+ + 3-oxotetradecanoyl-CoA + NADPH => NADP(+) + (S)-3-hydroxytetradecanoyl-CoA  (endoplasmic reticulum membrane)
   Genes: IFA38
   Evidence: PMID 22345606

4. trans-2-enoyl-CoA reductase (n-C14:0CoA), EC 1.3.1.93
   H+ + NADPH + trans-tetradec-2-enoyl-CoA => myristoyl-CoA + NADP(+)  (endoplasmic reticulum membrane)
   Genes: TSC13
   Evidence: PMID 22345606

5. elongase I (3-oxopalmitoyl-CoA), EC 2.3.1.199
   malonyl-CoA + H+ + myristoyl-CoA => CO2 + CoA + 3-oxopalmitoyl-CoA  (endoplasmic reticulum membrane)
   Genes: ELO1
   Evidence: PMID 22345606

6. B-ketoacyl-CoA reductase ((S)-3-hydroxypalmitoyl-CoA), EC 1.1.1.330
   H+ + 3-oxopalmitoyl-CoA + NADPH => NADP(+) + (S)-3-hydroxypalmitoyl-CoA  (endoplasmic reticulum membrane)
   Genes: IFA38
   Evidence: PMID 22345606

7. trans-2-enoyl-CoA reductase (n-C16:0CoA), EC 1.3.1.93
   H+ + NADPH + trans-hexadec-2-enoyl-CoA => palmitoyl-CoA + NADP(+)  (endoplasmic reticulum membrane)
   Genes: TSC13
   Evidence: PMID 22345606

8. elongase II (3-oxooctadecanoyl-CoA), EC 2.3.1.199
   malonyl-CoA + H+ + palmitoyl-CoA => CO2 + CoA + 3-oxooctadecanoyl-CoA  (endoplasmic reticulum membrane)
   Genes: ELO2
   Evidence: PMID 22345606

9. B-ketoacyl-CoA reductase (3-hydroxyoctadecanoyl-CoA), EC 1.1.1.330
   H+ + 3-oxooctadecanoyl-CoA + NADPH => NADP(+) + 3-hydroxyoctadecanoyl-CoA  (endoplasmic reticulum membrane)
   Genes: IFA38
   Evidence: PMID 22345606

10. palmitoyl-CoA desaturase (n-C16:0CoA -> n-C16:1CoA), ER membrane, EC 1.14.19.1
   H+ + palmitoyl-CoA + oxygen + NADH => 2 H2O + palmitoleoyl-CoA(4-) + NAD  (endoplasmic reticulum membrane)
   Genes: OLE1
   Evidence: PMID 22345606

11. trans-2-enoyl-CoA reductase (n-C18:0CoA), EC 1.3.1.93
   H+ + NADPH + trans-octadec-2-enoyl-CoA => stearoyl-CoA + NADP(+)  (endoplasmic reticulum membrane)
   Genes: TSC13
   Evidence: PMID 22345606

12. elongase II or III (3-oxoicosanoyl-CoA), EC 2.3.1.199
   malonyl-CoA + H+ + stearoyl-CoA => CO2 + CoA + 3-oxoicosanoyl-CoA  (endoplasmic reticulum membrane)
   Genes: ELO2 or ELO3
   Evidence: PMID 22345606

13. B-ketoacyl-CoA reductase (3-hydroxyicosanoyl-CoA), EC 1.1.1.330
   H+ + 3-oxoicosanoyl-CoA + NADPH => NADP(+) + 3-hydroxyicosanoyl-CoA  (endoplasmic reticulum membrane)
   Genes: IFA38
   Evidence: PMID 22345606

14. stearoyl-CoA desaturase (n-C18:0CoA -> n-C18:1CoA), ER membrane, EC 1.14.19.1
   H+ + stearoyl-CoA + oxygen + NADH => 2 H2O + NAD + oleoyl-CoA  (endoplasmic reticulum membrane)
   Genes: OLE1
   Evidence: PMID 22345606

15. trans-2-enoyl-CoA reductase (n-C20:0CoA), EC 1.3.1.93
   H+ + NADPH + trans-icos-2-enoyl-CoA => icosanoyl-CoA + NADP(+)  (endoplasmic reticulum membrane)
   Genes: TSC13
   Evidence: PMID 22345606

16. elongase II or III (3-oxodocosanoyl-CoA), EC 2.3.1.199
   malonyl-CoA + H+ + icosanoyl-CoA => CO2 + CoA + 3-oxodocosanoyl-CoA  (endoplasmic reticulum membrane)
   Genes: ELO2 or ELO3
   Evidence: PMID 22345606

17. B-ketoacyl-CoA reductase (3-hydroxydocosanoyl-CoA), EC 1.1.1.330
   H+ + 3-oxodocosanoyl-CoA + NADPH => NADP(+) + 3-hydroxydocosanoyl-CoA  (endoplasmic reticulum membrane)
   Genes: IFA38
   Evidence: PMID 22345606

18. trans-2-enoyl-CoA reductase (n-C22:0CoA), EC 1.3.1.93
   H+ + NADPH + trans-docos-2-enoyl-CoA => docosanoyl-CoA + NADP(+)  (endoplasmic reticulum membrane)
   Genes: TSC13
   Evidence: PMID 22345606

19. elongase II or III (3-oxotetracosanoyl-CoA), EC 2.3.1.199
   malonyl-CoA + H+ + docosanoyl-CoA => CO2 + CoA + 3-oxotetracosanoyl-CoA  (endoplasmic reticulum membrane)
   Genes: ELO2 or ELO3
   Evidence: PMID 22345606

20. B-ketoacyl-CoA reductase (3-hydroxytetracosanoyl-CoA), EC 1.1.1.330
   H+ + 3-oxotetracosanoyl-CoA + NADPH => NADP(+) + 3-hydroxytetracosanoyl-CoA  (endoplasmic reticulum membrane)
   Genes: IFA38
   Evidence: PMID 22345606
   Note: MetaNetX ID curated (PR #220)

21. trans-2-enoyl-CoA reductase (n-C24:0CoA), EC 1.3.1.93
   H+ + NADPH + trans-tetracos-2-enoyl-CoA => tetracosanoyl-CoA + NADP(+)  (endoplasmic reticulum membrane)
   Genes: TSC13
   Evidence: PMID 22345606

22. elongase III (3-oxohexacosanoyl-CoA), EC 2.3.1.199
   malonyl-CoA + H+ + tetracosanoyl-CoA => CO2 + CoA + 3-oxohexacosanoyl-CoA  (endoplasmic reticulum membrane)
   Genes: ELO3
   Evidence: PMID 22345606

23. B-ketoacyl-CoA reductase ((S)-3-hydroxyhexacosanoyl-CoA), EC 1.1.1.330
   H+ + 3-oxohexacosanoyl-CoA + NADPH => NADP(+) + (S)-3-hydroxyhexacosanoyl-CoA  (endoplasmic reticulum membrane)
   Genes: IFA38
   Evidence: PMID 22345606

24. trans-2-enoyl-CoA reductase (n-C26:0CoA), EC 1.3.1.93
   H+ + NADPH + trans-hexacos-2-enoyl-CoA => NADP(+) + hexacosanoyl-CoA  (endoplasmic reticulum membrane)
   Genes: TSC13
   Evidence: PMID 22345606

25. palmitoyl-CoA hydrolase, EC 3.1.2.-, 3.1.2.2
   H2O + trans-2,cis-9-octadecadienoyl-CoA => CoA + H+ + (9Z,12Z)-octadecadienoate  (cytoplasm)
   Note: metabolites observed in metabolomics data (PR #156)

Genes: TES1, ELO1, ELO2, ELO3, IFA38, TSC13, OLE1